Pathway: Nucleotide metabolism - Providencia lanzhouensis
KEGG pathway plaz01232
Organism: Providencia lanzhouensis (Prokaryotes > Bacteria > Enterobacteria > Providencia)
Genes are placed on KEGG's reference pathway by orthology. The organism may not use every step.
Class: Pathway map

Deoxyribonucleotide biosynthesis, ADP/GDP/CDP/UDP => dATP/dGTP/dCTP/dUTP (module M00053, complete in this genome):
Step 1: ADP => dADP. dADP + Thioredoxin disulfide + H2O <=> Thioredoxin + ADP (R02017, EC 1.17.4.1). Catalysed by ribonucleoside-diphosphate reductase alpha chain: nrdE (ACIH2S_04965), nrdA (ACIH2S_12035); ribonucleoside-diphosphate reductase beta chain: nrdF (ACIH2S_04960), nrdB (ACIH2S_12040).
Step 2: dADP <=> dATP. ATP + dADP <=> ADP + dATP (R01137, EC 2.7.4.6). Catalysed by nucleoside-diphosphate kinase: ndk (ACIH2S_12710).
Step 3: New starting compound: GDP => dGDP. dGDP + Thioredoxin disulfide + H2O <=> GDP + Thioredoxin (R02019, EC 1.17.4.1). Catalysed by ribonucleoside-diphosphate reductase alpha chain: nrdE, nrdA; ribonucleoside-diphosphate reductase beta chain: nrdF, nrdB.
Step 4: dGDP <=> dGTP. ATP + dGDP <=> ADP + dGTP (R01857, EC 2.7.4.6). Catalysed by nucleoside-diphosphate kinase: ndk.
Step 5: New starting compound: CDP => dCDP. dCDP + Thioredoxin disulfide + H2O <=> Thioredoxin + CDP (R02024, EC 1.17.4.1). Catalysed by ribonucleoside-diphosphate reductase alpha chain: nrdE, nrdA; ribonucleoside-diphosphate reductase beta chain: nrdF, nrdB.
Step 6: dCDP <=> dCTP. ATP + dCDP <=> ADP + dCTP (R02326, EC 2.7.4.6). Catalysed by nucleoside-diphosphate kinase: ndk.
Step 7: New starting compound: UDP <=> dUDP. dUDP + Thioredoxin disulfide + H2O <=> Thioredoxin + UDP (R02018, EC 1.17.4.1). Catalysed by ribonucleoside-diphosphate reductase alpha chain: nrdE, nrdA; ribonucleoside-diphosphate reductase beta chain: nrdF, nrdB.
Step 8: dUDP <=> dUTP. ATP + dUDP <=> ADP + dUTP (R02331, EC 2.7.4.6). Catalysed by nucleoside-diphosphate kinase: ndk.

Pyrimidine deoxyribonucleotide biosynthesis, UDP => dTTP (module M00938, complete in this genome):
Step 1: UDP <=> dUDP. Reaction R02018 (nrdE, nrdA, nrdF, nrdB), as in step 7 of module M00053.
Step 2: dUDP <=> dUTP. Reaction R02331 (ndk), as in step 8 of module M00053.
Step 3: dUTP => dUMP. dUTP + H2O <=> dUMP + Diphosphate (R02100, EC 3.6.1.23). Catalysed by dUTP diphosphatase: dut (ACIH2S_19215).
Step 4: dUMP => dTMP. dUMP + 5,10-Methylenetetrahydrofolate <=> Dihydrofolate + dTMP (R02101, EC 2.1.1.45). Catalysed by thymidylate synthase: ACIH2S_15585.
Step 5: dTMP => dTDP. ATP + dTMP <=> ADP + dTDP (R02094, EC 2.7.4.9). Catalysed by dTMP kinase: tmk (ACIH2S_11390).
Step 6: dTDP <=> dTTP. ATP + dTDP <=> ADP + dTTP (R02093, EC 2.7.4.6). Catalysed by nucleoside-diphosphate kinase: ndk.

Guanine ribonucleotide biosynthesis, IMP => GDP,GTP (module M00050, complete in this genome):
Step 1: IMP => Xanthosine 5'-phosphate. IMP + NAD+ + H2O <=> Xanthosine 5'-phosphate + NADH + H+ (R01130, EC 1.1.1.205). Catalysed by IMP dehydrogenase: guaB (ACIH2S_10545).
Step 2: Xanthosine 5'-phosphate => GMP. ATP + Xanthosine 5'-phosphate + Ammonia <=> AMP + Diphosphate + GMP (R01230, EC 6.3.5.2). Catalysed by GMP synthase (glutamine-hydrolysing): guaA (ACIH2S_10540). Alternatively: ATP + Xanthosine 5'-phosphate + L-Glutamine + H2O <=> AMP + Diphosphate + GMP + L-Glutamate (R01231, EC 6.3.5.2). Catalysed by GMP synthase (glutamine-hydrolysing): guaA.
Step 3: GMP <=> GDP. ATP + GMP <=> ADP + GDP (R00332, EC 2.7.4.8). Catalysed by guanylate kinase: gmk (ACIH2S_01420).
Step 4: GDP <=> GTP. ATP + GDP <=> ADP + GTP (R00330, EC 2.7.4.6). Catalysed by nucleoside-diphosphate kinase: ndk.

Pyrimidine ribonucleotide biosynthesis, UMP => UDP/UTP,CDP/CTP (module M00052, complete in this genome):
Step 1: UMP <=> UDP. ATP + UMP <=> ADP + UDP (R00158, EC 2.7.4.22). Catalysed by uridylate kinase: pyrH (ACIH2S_15405).
Step 2: UDP <=> UTP. ATP + UDP <=> ADP + UTP (R00156, EC 2.7.4.6). Catalysed by nucleoside-diphosphate kinase: ndk.
Step 3: UTP => CTP. ATP + UTP + Ammonia <=> ADP + Orthophosphate + CTP (R00571, EC 6.3.4.2). Catalysed by CTP synthase: pyrG (ACIH2S_14780). Alternatively: ATP + UTP + L-Glutamine + H2O <=> ADP + Orthophosphate + CTP + L-Glutamate (R00573, EC 6.3.4.2). Catalysed by CTP synthase: pyrG.
Step 4: CTP <=> CDP. ATP + CDP <=> ADP + CTP (R00570, EC 2.7.4.6). Catalysed by nucleoside-diphosphate kinase: ndk.

Adenine ribonucleotide biosynthesis, IMP => ADP,ATP (module M00049, complete in this genome):
Step 1: IMP => N6-(1,2-Dicarboxyethyl)-AMP. GTP + IMP + L-Aspartate <=> GDP + Orthophosphate + N6-(1,2-Dicarboxyethyl)-AMP (R01135, EC 6.3.4.4). Catalysed by adenylosuccinate synthase: ACIH2S_18045.
Step 2: N6-(1,2-Dicarboxyethyl)-AMP => AMP. N6-(1,2-Dicarboxyethyl)-AMP <=> Fumarate + AMP (R01083, EC 4.3.2.2). Catalysed by adenylosuccinate lyase: purB (ACIH2S_11250).
Step 3: AMP <=> ADP. ATP + AMP <=> 2 ADP (R00127, EC 2.7.4.3). Catalysed by adenylate kinase: adk (ACIH2S_14690).
Step 4: ADP <=> ATP. ATP + NDP <=> ADP + Nucleoside triphosphate (R00331, EC 2.7.4.6). Catalysed by nucleoside-diphosphate kinase: ndk.

Adenine ribonucleotide degradation, AMP => Urate (module M00958, partly present):
Step 1: AMP => IMP. Reaction R00181. No gene is listed for this step.
Step 2: IMP => Inosine. IMP + H2O <=> Inosine + Orthophosphate (R01126, EC 3.1.3.5). Catalysed by 5'-nucleotidase: ACIH2S_11345; 5'/3'-nucleotidase: surE (ACIH2S_15145); 5'-nucleotidase / UDP-sugar diphosphatase: ushA (ACIH2S_14630).
Step 3: From the substrate of step 1: AMP => Adenosine. AMP + H2O <=> Adenosine + Orthophosphate (R00183, EC 3.1.3.5). Catalysed by 5'-nucleotidase: ACIH2S_11345; 5'/3'-nucleotidase: surE; 5'-nucleotidase / UDP-sugar diphosphatase: ushA.
Step 4: Adenosine => Inosine. Adenosine + H2O <=> Inosine + Ammonia (R01560, EC 3.5.4.4). Catalysed by adenosine deaminase: add (ACIH2S_09725); purine-nucleoside/S-methyl-5'-thioadenosine phosphorylase / adenosine deaminase: yfiH (ACIH2S_04875).
Step 5: Inosine <=> Hypoxanthine. Inosine + Orthophosphate <=> Hypoxanthine + alpha-D-Ribose 1-phosphate (R01863, EC 2.4.2.1). Catalysed by purine-nucleoside phosphorylase: ACIH2S_19245; purine-nucleoside phosphorylase: deoD (ACIH2S_03425); purine-nucleoside/S-methyl-5'-thioadenosine phosphorylase / adenosine deaminase: yfiH.
Step 6: Hypoxanthine => Xanthine. Reaction R01768 or R01769. No gene is listed for this step.
Step 7: Xanthine => Urate. Reaction R02103 or R02107. No gene is listed for this step.

Guanine ribonucleotide degradation, GMP => Urate (module M00959, partly present):
Step 1: GMP => Guanosine. GMP + H2O <=> Guanosine + Orthophosphate (R01227, EC 3.1.3.5). Catalysed by 5'-nucleotidase: ACIH2S_11345; 5'/3'-nucleotidase: surE; 5'-nucleotidase / UDP-sugar diphosphatase: ushA.
Step 2: Guanosine <=> Guanine. Guanosine + Orthophosphate <=> Guanine + alpha-D-Ribose 1-phosphate (R02147, EC 2.4.2.1). Catalysed by purine-nucleoside phosphorylase: ACIH2S_19245; purine-nucleoside phosphorylase: deoD; purine-nucleoside/S-methyl-5'-thioadenosine phosphorylase / adenosine deaminase: yfiH.
Step 3: Guanine => Xanthine. Reaction R01676. No gene is listed for this step.
Step 4: Xanthine => Urate. Reaction R02103 or R02107. No gene is listed for this step.

Further reactions:
- AMP => Adenine. AMP + H2O <=> Adenine + D-Ribose 5-phosphate (R00182, EC 3.2.2.4). Catalysed by AMP nucleosidase: ACIH2S_09285; pyrimidine/purine-5'-nucleotide nucleosidase: ppnN (ACIH2S_15470).
- Adenine <=> AMP. AMP + Diphosphate <=> Adenine + 5-Phospho-alpha-D-ribose 1-diphosphate (R00190, EC 2.4.2.7). Catalysed by adenine phosphoribosyltransferase: apt (ACIH2S_14715).
- Adenine => Hypoxanthine. Adenine + H2O <=> Hypoxanthine + Ammonia (R01244, EC 3.5.4.2). Catalysed by adenine deaminase: ACIH2S_15035.
- Hypoxanthine => IMP. IMP + Diphosphate <=> Hypoxanthine + 5-Phospho-alpha-D-ribose 1-diphosphate (R01132, EC 2.4.2.8). Catalysed by hypoxanthine phosphoribosyltransferase: hpt (ACIH2S_14885).
- dGTP => Deoxyguanosine. dGTP + H2O <=> Deoxyguanosine + Triphosphate (R01856, EC 3.1.5.1). Catalysed by dGTPase: dgt (ACIH2S_14800).
- dGMP => Deoxyguanosine. dGMP + H2O <=> Deoxyguanosine + Orthophosphate (R01968, EC 3.1.3.5, 3.1.3.89). Catalysed by 5'-nucleotidase: ACIH2S_11345; 5'/3'-nucleotidase: surE; 5'-deoxynucleotidase: yfbR (ACIH2S_12190); 5'-nucleotidase / UDP-sugar diphosphatase: ushA.
- Deoxyguanosine <=> Guanine. Deoxyguanosine + Orthophosphate <=> Guanine + 2-Deoxy-D-ribose 1-phosphate (R01969, EC 2.4.2.1). Catalysed by purine-nucleoside phosphorylase: ACIH2S_19245; purine-nucleoside phosphorylase: deoD.
- Guanine => GMP. GMP + Diphosphate <=> Guanine + 5-Phospho-alpha-D-ribose 1-diphosphate (R01229, EC 2.4.2.22, 2.4.2.8). Catalysed by hypoxanthine phosphoribosyltransferase: hpt; xanthine phosphoribosyltransferase: gpt (ACIH2S_04715).
- dGMP <=> dGDP. ATP + dGMP <=> ADP + dGDP (R02090, EC 2.7.4.8). Catalysed by guanylate kinase: gmk.
- CMP => Cytosine. CMP + H2O <=> Cytosine + D-Ribose 5-phosphate (R00510, EC 3.2.2.10). Catalysed by pyrimidine/purine-5'-nucleotide nucleosidase: ppnN.
- Cytosine => Uracil. Cytosine + H2O <=> Uracil + Ammonia (R00974, EC 3.5.4.1). Catalysed by cytosine/creatinine deaminase: ACIH2S_00760.
- Uracil => UMP. UMP + Diphosphate <=> Uracil + 5-Phospho-alpha-D-ribose 1-diphosphate (R00966, EC 2.4.2.9). Catalysed by uracil phosphoribosyltransferase: upp (ACIH2S_10705).
- UMP => Uridine. UMP + H2O <=> Uridine + Orthophosphate (R00963, EC 3.1.3.5). Catalysed by 5'-nucleotidase: ACIH2S_11345; 5'/3'-nucleotidase: surE; 5'-nucleotidase / UDP-sugar diphosphatase: ushA.
- Uridine => UMP. ATP + Uridine <=> ADP + UMP (R00964, EC 2.7.1.48). Catalysed by uridine kinase: udk (ACIH2S_05775).
- UMP => Uracil. UMP + H2O <=> Uracil + D-Ribose 5-phosphate (R12955, EC 3.2.2.10). Catalysed by pyrimidine/purine-5'-nucleotide nucleosidase: ppnN.
- Uridine => UMP. GTP + Uridine <=> GDP + UMP (R00968, EC 2.7.1.48). Catalysed by uridine kinase: udk.
- Uridine => Uracil. Uridine + H2O <=> Uracil + D-Ribose (R01080, EC 3.2.2.3). Catalysed by inosine/uridine nucleosidase: ACIH2S_02525.
- Uridine <=> Uracil. Uridine + Orthophosphate <=> Uracil + alpha-D-Ribose 1-phosphate (R01876, EC 2.4.2.3). Catalysed by uridine phosphorylase: udp (ACIH2S_02675).
- CMP => Cytidine. CMP + H2O <=> Cytidine + Orthophosphate (R00511, EC 3.1.3.5). Catalysed by 5'-nucleotidase: ACIH2S_11345; 5'/3'-nucleotidase: surE; 5'-nucleotidase / UDP-sugar diphosphatase: ushA.
- Cytidine => CMP. ATP + Cytidine <=> ADP + CMP (R00513, EC 2.7.1.48). Catalysed by uridine kinase: udk.
- CMP <=> CDP. ATP + CMP <=> ADP + CDP (R00512, EC 2.7.4.25). Catalysed by CMP/dCMP kinase: cmk (ACIH2S_06445).
- Cytidine => CMP. GTP + Cytidine <=> GDP + CMP (R00517, EC 2.7.1.48). Catalysed by uridine kinase: udk.
- Cytidine => Uridine. Cytidine + H2O <=> Uridine + Ammonia (R01878, EC 3.5.4.5). Catalysed by cytidine deaminase: cdd (ACIH2S_05740).
- dUMP => dUDP. ATP + dUMP <=> ADP + dUDP (R02098, EC 2.7.4.9). Catalysed by dTMP kinase: tmk.
- dUMP => Deoxyuridine. dUMP + H2O <=> Deoxyuridine + Orthophosphate (R02102, EC 3.1.3.5, 3.1.3.89). Catalysed by 5'-nucleotidase: ACIH2S_11345; 5'/3'-nucleotidase: surE; 5'-deoxynucleotidase: yfbR; 5'-nucleotidase / UDP-sugar diphosphatase: ushA.
- Deoxyuridine => dUMP. ATP + Deoxyuridine <=> ADP + dUMP (R02099, EC 2.7.1.21). Catalysed by thymidine kinase: ACIH2S_10015.
- dCMP => Deoxycytidine. dCMP + H2O <=> Deoxycytidine + Orthophosphate (R01664, EC 3.1.3.5, 3.1.3.89). Catalysed by 5'-nucleotidase: ACIH2S_11345; 5'/3'-nucleotidase: surE; 5'-deoxynucleotidase: yfbR; 5'-nucleotidase / UDP-sugar diphosphatase: ushA.
- dCMP <=> dCDP. ATP + dCMP <=> ADP + dCDP (R01665, EC 2.7.4.25). Catalysed by CMP/dCMP kinase: cmk.
- Deoxycytidine => Deoxyuridine. Deoxycytidine + H2O <=> Deoxyuridine + Ammonia (R02485, EC 3.5.4.5). Catalysed by cytidine deaminase: cdd.
- dCTP => dUTP. dCTP + H2O <=> dUTP + Ammonia (R02325, EC 3.5.4.13). Catalysed by dCTP deaminase: dcd (ACIH2S_05780).
- dTMP => Thymidine. dTMP + H2O <=> Thymidine + Orthophosphate (R01569, EC 3.1.3.5, 3.1.3.89). Catalysed by 5'-nucleotidase: ACIH2S_11345; 5'/3'-nucleotidase: surE; 5'-deoxynucleotidase: yfbR; 5'-nucleotidase / UDP-sugar diphosphatase: ushA.
- Thymidine => dTMP. ATP + Thymidine <=> ADP + dTMP (R01567, EC 2.7.1.21). Catalysed by thymidine kinase: ACIH2S_10015.
- dTMP => Thymine. dTMP + H2O <=> Thymine + 2-Deoxy-D-ribose 1-phosphate (R12956, EC 3.2.2.10). Catalysed by pyrimidine/purine-5'-nucleotide nucleosidase: ppnN.
- Thymidine <=> Thymine. Thymidine + Orthophosphate <=> Thymine + 2-Deoxy-D-ribose 1-phosphate (R01570, EC 2.4.2.4). Catalysed by thymidine phosphorylase: deoA (ACIH2S_03415).
- dTTP => dTMP. dTTP + H2O <=> dTMP + Diphosphate (R11323, EC 3.6.1.9, 3.6.1.-). Catalysed by nucleoside triphosphate diphosphatase: mazG (ACIH2S_14785); nucleoside triphosphate pyrophosphatase: ACIH2S_16325.
- Inosine <=> IMP. ATP + Inosine <=> ADP + IMP (R01131, EC 2.7.1.73). Catalysed by inosine kinase: ACIH2S_14675.
- Inosine => Hypoxanthine. Inosine + H2O <=> Hypoxanthine + D-Ribose (R01770, EC 3.2.2.2). Catalysed by inosine/uridine nucleosidase: ACIH2S_02525.
- Adenosine <=> Adenine. Adenosine + Orthophosphate <=> Adenine + alpha-D-Ribose 1-phosphate (R01561, EC 2.4.2.1). Catalysed by purine-nucleoside phosphorylase: ACIH2S_19245; purine-nucleoside phosphorylase: deoD; purine-nucleoside/S-methyl-5'-thioadenosine phosphorylase / adenosine deaminase: yfiH.
- Xanthine => Xanthosine 5'-phosphate. Xanthosine 5'-phosphate + Diphosphate <=> Xanthine + 5-Phospho-alpha-D-ribose 1-diphosphate (R02142, EC 2.4.2.22, 2.4.2.8). Catalysed by hypoxanthine phosphoribosyltransferase: hpt; xanthine phosphoribosyltransferase: gpt.
- Xanthosine 5'-phosphate => Xanthosine. Xanthosine 5'-phosphate + H2O <=> Xanthosine + Orthophosphate (R02719, EC 3.1.3.5). Catalysed by 5'-nucleotidase: ACIH2S_11345; 5'/3'-nucleotidase: surE; 5'-nucleotidase / UDP-sugar diphosphatase: ushA.
- Xanthosine <=> Xanthine. Xanthosine + Orthophosphate <=> Xanthine + alpha-D-Ribose 1-phosphate (R02297, EC 2.4.2.1). Catalysed by purine-nucleoside phosphorylase: ACIH2S_19245; purine-nucleoside phosphorylase: deoD.
- ATP => AMP. ATP + H2O <=> AMP + Diphosphate (R00087, EC 3.6.1.9). Catalysed by nucleoside triphosphate diphosphatase: mazG.
- ATP => dATP. ATP + Formate <=> dATP + CO2 + H2O (R11634, EC 1.1.98.6). Catalysed by ribonucleoside-triphosphate reductase (formate): nrdD (ACIH2S_17680).
- GTP => GMP. GTP + H2O <=> GMP + Diphosphate (R00426, EC 3.6.1.9). Catalysed by nucleoside triphosphate diphosphatase: mazG.
- GTP => dGTP. GTP + Formate <=> dGTP + CO2 + H2O (R11633, EC 1.1.98.6). Catalysed by ribonucleoside-triphosphate reductase (formate): nrdD.
- UTP => UMP. UTP + H2O <=> UMP + Diphosphate (R00662, EC 3.6.1.9, 3.6.1.-). Catalysed by nucleoside triphosphate diphosphatase: mazG; nucleoside triphosphate pyrophosphatase: ACIH2S_16325.
- UTP => dUTP. UTP + Formate <=> dUTP + CO2 + H2O (R11635, EC 1.1.98.6). Catalysed by ribonucleoside-triphosphate reductase (formate): nrdD.
- CTP => CMP. CTP + H2O <=> CMP + Diphosphate (R00515, EC 3.6.1.9, 3.6.1.-). Catalysed by nucleoside triphosphate diphosphatase: mazG; nucleoside triphosphate pyrophosphatase: ACIH2S_16325.
- CTP => dCTP. CTP + Formate <=> dCTP + CO2 + H2O (R11636, EC 1.1.98.6). Catalysed by ribonucleoside-triphosphate reductase (formate): nrdD.
- Guanosine <=> GMP. ATP + Guanosine <=> ADP + GMP (R01228, EC 2.7.1.73). Catalysed by inosine kinase: ACIH2S_14675.
- XTP => Xanthosine 5'-phosphate. XTP + H2O <=> Xanthosine 5'-phosphate + Diphosphate (R02720, EC 3.6.1.66). Catalysed by XTP/dITP diphosphohydrolase: rdgB (ACIH2S_04565).
- dIDP <=> dITP. ATP + dIDP <=> ADP + dITP (R03530, EC 2.7.4.6). Catalysed by nucleoside-diphosphate kinase: ndk.
- dITP => 2'-Deoxyinosine 5'-phosphate. dITP + H2O <=> 2'-Deoxyinosine 5'-phosphate + Diphosphate (R03531, EC 3.6.1.66). Catalysed by XTP/dITP diphosphohydrolase: rdgB.
- 2'-Deoxyinosine 5'-phosphate => Deoxyinosine. 2'-Deoxyinosine 5'-phosphate + H2O <=> Deoxyinosine + Orthophosphate (R12958, EC 3.1.3.5, 3.1.3.89). Catalysed by 5'-nucleotidase: ACIH2S_11345; 5'/3'-nucleotidase: surE; 5'-deoxynucleotidase: yfbR; 5'-nucleotidase / UDP-sugar diphosphatase: ushA.
- Deoxyinosine <=> Hypoxanthine. Deoxyinosine + Orthophosphate <=> Hypoxanthine + 2-Deoxy-D-ribose 1-phosphate (R02748, EC 2.4.2.1). Catalysed by purine-nucleoside phosphorylase: ACIH2S_19245; purine-nucleoside phosphorylase: deoD.
- XTP => XDP. XTP + H2O <=> XDP + Orthophosphate (R12589, EC 3.6.1.73). Catalysed by inosine/xanthosine triphosphatase: yjjX (ACIH2S_03520).
- ITP => IDP. ITP + H2O <=> IDP + Orthophosphate (R00719, EC 3.6.1.73). Catalysed by inosine/xanthosine triphosphatase: yjjX.
- IDP <=> ITP. ATP + IDP <=> ADP + ITP (R00722, EC 2.7.4.6). Catalysed by nucleoside-diphosphate kinase: ndk.
- dAMP <=> dADP. ATP + dAMP <=> ADP + dADP (R01547, EC 2.7.4.3). Catalysed by adenylate kinase: adk.
- dAMP => Deoxyadenosine. dAMP + H2O <=> Deoxyadenosine + Orthophosphate (R02088, EC 3.1.3.5, 3.1.3.89). Catalysed by 5'-nucleotidase: ACIH2S_11345; 5'/3'-nucleotidase: surE; 5'-deoxynucleotidase: yfbR; 5'-nucleotidase / UDP-sugar diphosphatase: ushA.
- Deoxyadenosine => Deoxyinosine. Deoxyadenosine + H2O <=> Deoxyinosine + Ammonia (R02556, EC 3.5.4.4). Catalysed by adenosine deaminase: add.
- Deoxyadenosine <=> Adenine. Deoxyadenosine + Orthophosphate <=> Adenine + 2-Deoxy-D-ribose 1-phosphate (R02557, EC 2.4.2.1). Catalysed by purine-nucleoside phosphorylase: ACIH2S_19245; purine-nucleoside phosphorylase: deoD.

Modules complete in this genome:
- Adenine ribonucleotide biosynthesis, IMP => ADP,ATP (M00049)
- Guanine ribonucleotide biosynthesis, IMP => GDP,GTP (M00050)
- Pyrimidine ribonucleotide biosynthesis, UMP => UDP/UTP,CDP/CTP (M00052)
- Deoxyribonucleotide biosynthesis, ADP/GDP/CDP/UDP => dATP/dGTP/dCTP/dUTP (M00053)
- Pyrimidine deoxyribonucleotide biosynthesis, UDP => dTTP (M00938)
